Pathway: Biosynthesis of nucleotide sugars - Streptococcus viridans
KEGG pathway svf01250
Organism: Streptococcus viridans (Prokaryotes > Bacteria > Bacilli > Streptococcus)
Genes are placed on KEGG's reference pathway by orthology. The organism may not use every step.
Class: Pathway map

UDP-MurNAc biosynthesis, Fru-6P => UDP-MurNAc (module M00995, complete in this genome):
1. D-Fructose 6-phosphate => D-Glucosamine 6-phosphate. L-Glutamine + D-Fructose 6-phosphate <=> L-Glutamate + D-Glucosamine 6-phosphate (R00768, EC 2.6.1.16). Catalysed by glutamine---fructose-6-phosphate transaminase (isomerizing): glmS (NCTC3166_00338).
2. D-Glucosamine 6-phosphate => alpha-D-Glucosamine 1-phosphate. alpha-D-Glucosamine 1-phosphate <=> D-Glucosamine 6-phosphate (R02060, EC 5.4.2.10). Catalysed by phosphoglucosamine mutase: glmM (NCTC3166_00762).
3. alpha-D-Glucosamine 1-phosphate => N-Acetyl-alpha-D-glucosamine 1-phosphate. Acetyl-CoA + alpha-D-Glucosamine 1-phosphate <=> CoA + N-Acetyl-alpha-D-glucosamine 1-phosphate (R05332, EC 2.3.1.157). Catalysed by bifunctional UDP-N-acetylglucosamine pyrophosphorylase / glucosamine-1-phosphate N-acetyltransferase: glmU (NCTC3166_00664).
4. N-Acetyl-alpha-D-glucosamine 1-phosphate => UDP-N-acetyl-alpha-D-glucosamine. UTP + N-Acetyl-alpha-D-glucosamine 1-phosphate <=> Diphosphate + UDP-N-acetyl-alpha-D-glucosamine (R00416, EC 2.7.7.23). Catalysed by bifunctional UDP-N-acetylglucosamine pyrophosphorylase / glucosamine-1-phosphate N-acetyltransferase: glmU.
5. UDP-N-acetyl-alpha-D-glucosamine => UDP-N-acetyl-3-(1-carboxyvinyl)-D-glucosamine. Phosphoenolpyruvate + UDP-N-acetyl-alpha-D-glucosamine <=> UDP-N-acetyl-3-(1-carboxyvinyl)-D-glucosamine + Orthophosphate (R00660, EC 2.5.1.7). Catalysed by UDP-N-acetylglucosamine 1-carboxyvinyltransferase: murA (NCTC3166_00748), murZ (NCTC3166_01227).
6. UDP-N-acetyl-3-(1-carboxyvinyl)-D-glucosamine => UDP-N-acetylmuramate. UDP-N-acetylmuramate + NAD+ <=> UDP-N-acetyl-3-(1-carboxyvinyl)-D-glucosamine + NADH + H+ (R03191, EC 1.3.1.98). Catalysed by UDP-N-acetylmuramate dehydrogenase: murB (NCTC3166_01269). Alternatively: UDP-N-acetylmuramate + NADP+ <=> UDP-N-acetyl-3-(1-carboxyvinyl)-D-glucosamine + NADPH + H+ (R03192, EC 1.3.1.98). Catalysed by UDP-N-acetylmuramate dehydrogenase: murB.

dTDP-L-Rha biosynthesis, Glc-1P => dTDP-L-Rha (module M00793, complete in this genome):
1. D-Glucose 1-phosphate => dTDP-glucose. dTTP + D-Glucose 1-phosphate <=> Diphosphate + dTDP-glucose (R02328, EC 2.7.7.24). Catalysed by glucose-1-phosphate thymidylyltransferase: rmlA (NCTC3166_00885).
2. dTDP-glucose => dTDP-4-oxo-6-deoxy-D-glucose. dTDP-glucose <=> dTDP-4-oxo-6-deoxy-D-glucose + H2O (R06513, EC 4.2.1.46). Catalysed by dTDP-glucose 4,6-dehydratase: rmlB (NCTC3166_00887).
3. dTDP-4-oxo-6-deoxy-D-glucose <=> dTDP-4-dehydro-beta-L-rhamnose (R06514, EC 5.1.3.13). Catalysed by dTDP-4-dehydrorhamnose 3,5-epimerase: cps19fO (NCTC3166_00886).
4. dTDP-4-dehydro-beta-L-rhamnose => dTDP-L-rhamnose. dTDP-L-rhamnose + NADP+ <=> dTDP-4-dehydro-beta-L-rhamnose + NADPH + H+ (R02777, EC 1.1.1.133). Catalysed by dTDP-4-dehydrorhamnose reductase: rmlD (NCTC3166_01257).

UDP-Glc biosynthesis, Glc => UDP-Glc (module M00549, complete in this genome):
1. alpha-D-Glucose => alpha-D-Glucose 6-phosphate. ATP + alpha-D-Glucose <=> ADP + alpha-D-Glucose 6-phosphate (R01786, EC 2.7.1.2). Catalysed by glucokinase: glcK (NCTC3166_01119).
2. alpha-D-Glucose 6-phosphate => D-Glucose 1-phosphate. D-Glucose 1-phosphate <=> alpha-D-Glucose 6-phosphate (R00959, EC 5.4.2.2). Catalysed by phosphoglucomutase: pgmA (NCTC3166_01004).
3. D-Glucose 1-phosphate => UDP-glucose. UTP + D-Glucose 1-phosphate <=> Diphosphate + UDP-glucose (R00289, EC 2.7.7.9). Catalysed by UTP--glucose-1-phosphate uridylyltransferase: galU (NCTC3166_01832).

UDP-Gal biosynthesis, Gal => UDP-Gal (module M00554, complete in this genome):
1. alpha-D-Galactose => alpha-D-Galactose 1-phosphate. ATP + alpha-D-Galactose <=> ADP + alpha-D-Galactose 1-phosphate (R01092, EC 2.7.1.6). Catalysed by galactokinase: galK (NCTC3166_00824).
2. alpha-D-Galactose 1-phosphate => UDP-alpha-D-galactose. UDP-glucose + alpha-D-Galactose 1-phosphate <=> D-Glucose 1-phosphate + UDP-alpha-D-galactose (R00955, EC 2.7.7.12). Catalysed by UDPglucose--hexose-1-phosphate uridylyltransferase: galT (NCTC3166_00826).

UDP-Galf biosynthesis, UDP-Glc => UDP-Galf (module M01004, complete in this genome):
1. UDP-glucose <=> UDP-alpha-D-galactose (R00291, EC 5.1.3.2). Catalysed by UDP-glucose 4-epimerase: galE (NCTC3166_00827).
2. UDP-alpha-D-galactose <=> UDP-alpha-D-galactofuranose (R00505, EC 5.4.99.9). Catalysed by UDP-galactopyranose mutase: glf (NCTC3166_01878).

Further reactions:
* D-Fructose 6-phosphate <=> D-Mannose 6-phosphate. D-Mannose 6-phosphate <=> D-Fructose 6-phosphate (R00772, EC 5.3.1.8). Catalysed by mannose-6-phosphate isomerase: manA (NCTC3166_01610).
* UDP-N-acetyl-alpha-D-glucosamine <=> UDP-N-acetyl-D-mannosamine (R00420, EC 5.1.3.14). Catalysed by UDP-N-acetylglucosamine 2-epimerase (non-hydrolysing): mnaA (NCTC3166_00209), wecB (NCTC3166_01884).
* D-Glucose 1-phosphate => ADP-glucose. ATP + D-Glucose 1-phosphate <=> Diphosphate + ADP-glucose (R00948, EC 2.7.7.27). Catalysed by glucose-1-phosphate adenylyltransferase: glgC (NCTC3166_00734), glgD (NCTC3166_00735).
* alpha-D-Glucose 6-phosphate <=> D-Fructose 6-phosphate (R13199, EC 5.3.1.9). Catalysed by glucose-6-phosphate isomerase: gpi (NCTC3166_01843).
* UDP-L-arabinose <=> UDP-L-arabinofuranose (R09009, EC 5.4.99.9). Catalysed by UDP-galactopyranose mutase: glf.
* D-Fructose => D-Fructose 6-phosphate. ATP + D-Fructose <=> ADP + D-Fructose 6-phosphate (R00760, EC 2.7.1.4). Catalysed by fructokinase: scrK (NCTC3166_01614).

Modules complete in this genome:
* UDP-Glc biosynthesis, Glc => UDP-Glc (M00549)
* UDP-Gal biosynthesis, Gal => UDP-Gal (M00554)
* dTDP-L-Rha biosynthesis, Glc-1P => dTDP-L-Rha (M00793)
* UDP-GlcNAc biosynthesis, prokaryotes, Fru-6P => UDP-GlcNAc (M00909)
* UDP-MurNAc biosynthesis, Fru-6P => UDP-MurNAc (M00995)
* UDP-Galf biosynthesis, UDP-Glc => UDP-Galf (M01004)
